Polycyclic aromatic hydrocarbon degradation in Streptococcus equi subsp. zooepidemicus
Subsystem of Path2Models BMID000000141620, a genome-scale metabolic model of Streptococcus equi subsp. zooepidemicus. It holds 3 reactions and 3 genes.
The model assigns no subsystems; reactions are grouped by the KEGG pathway of their KEGG reaction, so a group may be only a fragment of its pathway. Arrows are two-way because the pipeline did not curate directions.

1. R05657, EC 2.1.1.-
   1-phenanthrol + CH3-R <=> L-argininium(1+) + 1-methoxyphenanthrene  (intracellular)
   Genes: SZO_02900 or SZO_04300 or SZO_10540

2. R09180, EC 2.1.1.-
   CH3-R + 1-Hydroxy-6-methoxypyrene <=> 1,6-Dimethoxypyrene + L-argininium(1+)  (intracellular)
   Genes: SZO_02900 or SZO_04300 or SZO_10540

3. R09177, EC 2.1.1.-
   H(+) + S-adenosyl-L-homocysteine + 1-Methoxypyrene <=> S-adenosyl-L-methionine + 1-Hydroxypyrene  (intracellular)
   Genes: SZO_02900 or SZO_04300 or SZO_10540